Glutamate metabolism in Escherichia coli O32 H37 str P4
Subsystem of AGORA2 Escherichia coli O32 H37 str P4, a genome-scale metabolic model of Escherichia coli O32 H37 str P4, version 2.01. It holds 10 reactions and 17 genes.

- D-Glutamate <=> L-glutamate in the cytosol. glutamate racemase (EC 5.1.1.3), encoded by 1167694.3.3111.peg.
- 2-Oxoglutarate + L-alanine <=> L-glutamate + Pyruvate in the cytosol. L-Alanine Transaminase (EC 2.6.1.2), encoded by 1167694.3.1182.peg.
- ATP + L-glutamate + Ammonium => ADP + L-glutamine + H+ + phosphate in the cytosol. Glutamine Synthetase (EC 6.3.1.2), encoded by 1167694.3.3214_18.peg.
- L-glutamine + H2O => L-glutamate + Ammonium in the cytosol. glutaminase (EC 1.4.1.13, 1.4.7.1, 3.5.1.2, 3.5.1.38, 4.3.3.6, 6.3.4.2, 6.3.5.2, 6.3.5.4, 6.3.5.5), encoded by 1167694.3.2974.peg or 1167694.3.818.peg.
- L-glutamate + H+ => 4-Aminobutanoate + CO2 in the cytosol. Glutamate Decarboxylase (EC 4.1.1.15), encoded by UWO_RS00060 or UWO_RS01855 or UWO_RS06175 or UWO_RS02025.
- 4-Aminobutanoate + 2-Oxoglutarate => L-glutamate + Succinic semialdehyde in the cytosol. 4-aminobutyrate transaminase (EC 2.6.1.19), encoded by UWO_RS02750 or UWO_RS10230.
- 2 L-glutamate + NADP+ <=> 2-Oxoglutarate + L-glutamine + H+ + NADPH in the cytosol. L-Glutamate:NADP+ oxidoreductase (transaminating) (EC 1.4.1.13), encoded by (UWO_RS14410 or UWO_RS01610) and UWO_RS14405.
- 2-Oxoglutarate + L-glutamine + H+ + NADH => 2 L-glutamate + NAD+ in the cytosol. glutamate synthase (NADH2) (EC 1.4.1.13), encoded by 1167694.3.1716_2.peg or 1167694.3.1717_1.peg.
- 1-Pyrroline-5-carboxylate + 2 H2O + NAD+ => L-glutamate + H+ + NADH in the cytosol. 1-pyrroline-5-carboxylate dehydrogenase (EC 1.5.1.12), encoded by UWO_RS20350.
- L-Glutamate 5-semialdehyde + H2O + NAD+ => L-glutamate + 2 H+ + NADH in the cytosol. 1-pyrroline-5-carboxylate dehydrogenase (EC 1.5.1.12), encoded by UWO_RS20350.